Citrate cycle (TCA cycle) in Pseudomonas aeruginosa
Subsystem of Pseudomonas_aeruginosa_X9820_SEED_model (liaochen1988/Source_code_for_Pseudomonas_Metabolomics_Paper), a genome-scale metabolic model of Pseudomonas aeruginosa. It holds 10 reactions and 14 genes.
The model file names no subsystems; reactions are grouped by the subsystem or pathway that their identifiers have in BiGG, VMH, KEGG or MetaCyc, so a group may be only a fragment of its pathway.

- ATP + CoA + Succinate <-> ADP + Phosphate + Succinyl-CoA in the cytosol_0. Succinate:CoA ligase (ADP-forming) (EC 6.2.1.5), encoded by fig|287.6627.peg.3675 and fig|287.6627.peg.3676.
- Succinyl-CoA + Dihydrolipoamide <-> CoA + S-Succinyldihydrolipoamide in the cytosol_0. succinyl-CoA:enzyme N6-(dihydrolipoyl)lysine S-succinyltransferase (EC 2.3.1.61), encoded by fig|287.6627.peg.3678.
- Lipoamide + 3-Carboxy-1-hydroxypropyl-ThPP <-> TPP + S-Succinyldihydrolipoamide in the cytosol_0. 3-Carboxy-1-hydroxypropyl-ThPP:lipoamde (EC 1.2.4.2), encoded by fig|287.6627.peg.3679 or fig|287.6627.peg.5723.
- 2-Oxoglutarate + TPP + H+ -> CO2 + 3-Carboxy-1-hydroxypropyl-ThPP in the cytosol_0. 2-Oxoglutarate:Thiamin diphosphate 2-oxidoreductase(decarboxylating (EC 1.2.4.2), encoded by fig|287.6627.peg.3679 or fig|287.6627.peg.5723.
- L-Malate <-> H2O + Fumarate in the cytosol_0. S malate hydro lyase fumarate forming (EC 4.2.1.2), encoded by fig|287.6627.peg.4702 or (fig|287.6627.peg.4842 or fig|287.6627.peg.4461).
- NADP + Isocitrate <-> NADPH + H+ + Oxalosuccinate in the cytosol_0. Isocitrate:NADP+ oxidoreductase (decarboxylating) (EC 1.1.1.42), encoded by fig|287.6627.peg.2420 or fig|287.6627.peg.2421.
- H+ + Oxalosuccinate -> CO2 + 2-Oxoglutarate in the cytosol_0. oxalosuccinate carboxy lyase 2 oxoglutarate forming (EC 1.1.1.42, 4.1.1.-), encoded by fig|287.6627.peg.2421 or fig|287.6627.peg.2420.
- Isocitrate <-> H2O + cis-Aconitate in the cytosol_0. isocitrate hydro lyase cis aconitate forming (EC 4.2.1.3), encoded by fig|287.6627.peg.3469 or (fig|287.6627.peg.3704 and (fig|287.6627.peg.3704 or fig|287.6627.peg.3469)).
- Citrate <-> H2O + cis-Aconitate in the cytosol_0. citrate hydro lyase cis aconitate forming (EC 4.2.1.3, 4.2.1.4), encoded by fig|287.6627.peg.3469 or (fig|287.6627.peg.3704 and (fig|287.6627.peg.3469 or fig|287.6627.peg.3704)).
- H2O + Acetyl-CoA + Oxaloacetate -> CoA + H+ + Citrate in the cytosol_0. acetyl CoA oxaloacetate C acetyltransferase thioester hydrolysing (EC 2.3.3.1, 2.3.3.16, 2.3.3.3), encoded by fig|287.6627.peg.3684 or fig|287.6627.peg.1187.